28091.9 (emmamglass/PATHGENN): Glucosinolate biosynthesis
Organism: Neisseria weaveri
6 reactions and 1 gene.
The model file names no subsystems; reactions are grouped by the subsystem or pathway that their identifiers have in BiGG, VMH, KEGG or MetaCyc, so a group may be only a fragment of its pathway.
Gene identifiers with a prefix, such as nwe:SAMEA3174300_0599, appear to be sequence matches in KEGG and can belong to other species.

reaction | equation | compartment | EC | gene rule | PMID
2-(2'-methylthio)ethylmalate hydroxymutase | 2-(2'-Methylthio)ethylmalate <-> 3-(2'-Methylthio)ethylmalate | cytosol | 5.4.4.- | nwe:SAMEA3174300_0599 | -
2-(3'-methylthio)heptylmalate hydroxymutase | 2-(7'-Methylthio)heptylmalate <-> 3-(7'-Methylthio)heptylmalate | cytosol | 5.4.4.- | nwe:SAMEA3174300_0599 | -
2-(3'-methylthio)butylmalate hydroxymutase | 2-(4'-Methylthio)butylmalate <-> 3-(4'-Methylthio)butylmalate | cytosol | 5.4.4.- | nwe:SAMEA3174300_0599 | -
2-(3'-methylthio)pentylmalate hydroxymutase | 2-(5'-Methylthio)pentylmalate <-> 3-(5'-Methylthio)pentylmalate | cytosol | 5.4.4.- | nwe:SAMEA3174300_0599 | -
2-(3'-methylthio)hexylmalate hydroxymutase | 2-(6'-Methylthio)hexylmalate <-> 3-(6'-Methylthio)hexylmalate | cytosol | 5.4.4.- | nwe:SAMEA3174300_0599 | -
2-(3'-methylthio)propylmalate hydroxymutase | 2-(3'-Methylthio)propylmalate <-> 3-(3'-Methylthio)propylmalate | cytosol | 5.4.4.- | nwe:SAMEA3174300_0599 | -